2-methylpropene degradation in an organism or community that the file does not name
Subsystem of filtered-Reactions.tbl (DriesClose/Validation-PaRMMoSaHN), a genome-scale metabolic model of an organism or community that the file does not name. It holds 21 reactions and 2 genes.

1. Acetyl-CoA:acetyl-CoA C-acetyltransferase (rxn00178_c0), EC 2.3.1.16, 2.3.1.9
   2 Acetyl-CoA <=> CoA + Acetoacetyl-CoA  (cytosol)
   Genes: OCPOBL_18985
   KEGG R00238; MetaNetX MNXR95194

2. (S)-3-Hydroxybutanoyl-CoA:NAD+ oxidoreductase (rxn01451_c0), EC 1.1.1.35
   NAD + (S)-3-Hydroxybutyryl-CoA <=> H+ + NADH + Acetoacetyl-CoA  (cytosol)
   Genes: OCPOBL_18975
   KEGG R01975; MetaNetX MNXR100541

3. butanoyl-CoA:acetyl-CoA C-butanoyltransferase (rxn00874_c0), EC 2.3.1.9, 2.3.1.16
   Acetyl-CoA + Butyryl-CoA <=> CoA + 3-Oxohexanoyl-CoA  (cytosol)
   Genes: OCPOBL_18985
   KEGG R01177; MetaNetX MNXR95196

4. (S)-Hydroxyhexanoyl-CoA:NAD+ oxidoreductase (rxn03249_c0), EC 1.1.1.35
   NAD + (S)-Hydroxyhexanoyl-CoA <=> H+ + NADH + 3-Oxohexanoyl-CoA  (cytosol)
   Genes: OCPOBL_18975
   KEGG R04748; MetaNetX MNXR100543

5. (S)-3-Hydroxyhexadecanoyl-CoA:NAD+ oxidoreductase (rxn03239_c0), EC 1.1.1.35
   NAD + (S)-3-Hydroxyhexadecanoyl-CoA <=> H+ + NADH + 3-Oxopalmitoyl-CoA  (cytosol)
   Genes: OCPOBL_18975
   KEGG R04737; MetaNetX MNXR100548

6. (S)-3-Hydroxydodecanoyl-CoA:NAD+ oxidoreductase (rxn03242_c0), EC 1.1.1.35
   NAD + (S)-3-Hydroxydodecanoyl-CoA <=> H+ + NADH + 3-Oxododecanoyl-CoA  (cytosol)
   Genes: OCPOBL_18975
   KEGG R04741; MetaNetX MNXR100546

7. (S)-Hydroxydecanoyl-CoA:NAD+ oxidoreductase (rxn03244_c0), EC 1.1.1.35
   NAD + (S)-Hydroxydecanoyl-CoA <=> H+ + NADH + 3-Oxodecanoyl-CoA  (cytosol)
   Genes: OCPOBL_18975
   KEGG R04743; MetaNetX MNXR100545

8. (S)-Hydroxyoctanoyl-CoA:NAD+ oxidoreductase (rxn03246_c0), EC 1.1.1.35
   NAD + (S)-Hydroxyoctanoyl-CoA <=> H+ + NADH + 3-Oxooctanoyl-CoA  (cytosol)
   Genes: OCPOBL_18975
   KEGG R04745; MetaNetX MNXR100544

9. 3alpha,7alpha,24-trihydroxy-5beta-cholestanoyl-CoA:NAD+ oxidoreductase (rxn03287_c0), EC 1.1.1.35
   NAD + 3alpha,7alpha,24-Trihydroxy-5beta-cholestanoyl-CoA <=> H+ + NADH + 3alpha,7alpha-Dihydroxy-5beta-24-oxocholestanoyl-CoA  (cytosol)
   Genes: OCPOBL_18975
   KEGG R04810; MetaNetX MNXR109134

10. 3alpha,7alpha,12alpha,24-tetrahydroxy-5beta-cholestanoyl-CoA:NAD+ oxidoreductase (rxn03289_c0), EC 1.1.1.35
   NAD + 3alpha,7alpha,12alpha,24-Tetrahydroxy-5beta-cholestanoyl-CoA <=> H+ + NADH + 3alpha,7alpha,12alpha-Trihydroxy-5beta-24-oxocholestanoyl-CoA  (cytosol)
   Genes: OCPOBL_18975
   KEGG R04812; MetaNetX MNXR109136

11. 3alpha,7alpha,12alpha,24-tetrahydroxy-5beta-cholestanoyl-CoA:NAD+ oxidoreductase (rxn15495_c0), EC 1.1.1.35
   NAD + (24R,25R)-3alpha,7alpha,12alpha,24-Tetrahydroxy-5beta-cholestan-26- oyl-CoA <=> H+ + NADH + 3alpha,7alpha,12alpha-Trihydroxy-5beta-24-oxocholestanoyl-CoA  (cytosol)
   Genes: OCPOBL_18975

12. (3S)-3-Hydroxyacyl-CoA:NAD+ oxidoreductase (rxn03860_c0), EC 1.1.1.35
   NAD + (Hydroxymethylphenyl)succinyl-CoA <=> H+ + NADH + Benzoylsuccinyl-CoA  (cytosol)
   Genes: OCPOBL_18975
   KEGG R05575; MetaNetX MNXR109693

13. (S)-3-hydroxyacyl-CoA:NAD+ oxidoreductase (rxn04750_c0), EC 1.1.1.35
   H+ + NADH + 3-Oxoadipyl-CoA => NAD + (3S)-3-Hydroxyadipyl-CoA  (cytosol)
   Genes: OCPOBL_18975
   KEGG R06941; MetaNetX MNXR100555

14. (3S)-3-Hydroxyacyl-CoA:NAD+ oxidoreductase (rxn06037_c0), EC 1.1.1.35
   NAD + (S)-3-Hydroxyacyl-CoA <=> H+ + NADH + 3-Oxoacyl-CoA  (cytosol)
   Genes: OCPOBL_18975
   KEGG R01778; MetaNetX MNXR100551

15. (S)-3-Hydroxytetradecanoyl-CoA:NAD+ oxidoreductase (rxn06777_c0), EC 1.1.1.35
   H+ + NADH + 3-Oxotetradecanoyl-CoA => NAD + (S)-3-Hydroxytetradecanoyl-CoA  (cytosol)
   Genes: OCPOBL_18975
   KEGG R04739; MetaNetX MNXR100547

16. rxn07680 (rxn07680_c0), EC 1.1.1.35
   NAD + 3-Hydroxy-OPC8-CoA <=> H+ + NADH + 3-Oxo-OPC8-CoA  (cytosol)
   Genes: OCPOBL_18975
   KEGG R07890; MetaNetX MNXR111473

17. rxn07684 (rxn07684_c0), EC 1.1.1.35
   NAD + 3-Hydroxy-OPC6-CoA <=> H+ + NADH + 3-Oxo-OPC6-CoA  (cytosol)
   Genes: OCPOBL_18975
   KEGG R07894; MetaNetX MNXR111477

18. rxn07688 (rxn07688_c0), EC 1.1.1.35
   NAD + 3-Hydroxy-OPC4-CoA <=> H+ + NADH + 3-Oxo-OPC4-CoA  (cytosol)
   Genes: OCPOBL_18975
   KEGG R07898; MetaNetX MNXR111481

19. 3-hydroxy-5-methylhex-4-enoyl-CoA:NAD+ oxidoreductase (rxn07883_c0), EC 1.1.1.35
   NAD + 3-Hydroxy-5-methylhex-4-enoyl-CoA <=> H+ + NADH + 5-Methyl-3-oxo-4-hexenoyl-CoA  (cytosol)
   Genes: OCPOBL_18975
   KEGG R08094; MetaNetX MNXR111673

20. 3-hydroxyacyl-CoA dehydrogenase (3-oxooctadecanoyl-CoA) (rxn08700_c0), EC 1.1.1.35
   NAD + (S)-3-Hydroxyoctadecanoyl-CoA => H+ + NADH + 3-Oxostearoyl-CoA  (cytosol)
   Genes: OCPOBL_18975

21. 3-Hydroxy-2-methylpropanoate:NAD+ oxidoreductase (rxn15510_c0), EC 1.1.1.35
   NAD + (2R)-3-hydroxy-2-methylpropanoate <=> H+ + NADH + (2S)-2-methyl-3-oxopropanoate  (cytosol)
   Genes: OCPOBL_18975